A KEGG organism pathway
Organism: Yersinia ruckeri Big Creek 74 (serotype O2) (Prokaryotes > Bacteria > Enterobacteria > Yersinia)
Derived from the reference map by orthology, which does not show that the pathway is active here.

Reaction sequence 1
1. Phosphatidate => CDP-diacylglycerol. CTP + Phosphatidate <=> Diphosphate + CDP-diacylglycerol (R01799, EC 2.7.7.41). Catalysed by phosphatidate cytidylyltransferase: cdsA (UGYR_06675).
2. CDP-diacylglycerol => Phosphatidylserine. CDP-diacylglycerol + L-Serine <=> CMP + Phosphatidylserine (R01800, EC 2.7.8.8). Catalysed by CDP-diacylglycerol---serine O-phosphatidyltransferase: pssA (UGYR_06510).
3. Phosphatidylserine => Phosphatidylethanolamine. Phosphatidylserine <=> Phosphatidylethanolamine + CO2 (R02055, EC 4.1.1.65). Catalysed by phosphatidylserine decarboxylase: UGYR_11695.

Further reactions
* 1,2-Diacyl-sn-glycerol => Phosphatidate. ATP + 1,2-Diacyl-sn-glycerol <=> ADP + Phosphatidate (R02240, EC 2.7.1.107). Catalysed by diacylglycerol kinase (ATP): UGYR_08440.
* sn-Glycero-3-phosphocholine => sn-Glycerol 3-phosphate + Choline. sn-Glycero-3-phosphocholine + H2O <=> Choline + sn-Glycerol 3-phosphate (R01030, EC 3.1.4.46). Catalysed by glycerophosphoryl diester phosphodiesterase: ugpQ (UGYR_09015), glpQ (UGYR_09205).
* sn-Glycerol 3-phosphate <=> Glycerone phosphate. sn-Glycerol 3-phosphate + NAD+ <=> Glycerone phosphate + NADH + H+ (R00842, EC 1.1.1.94). Catalysed by glycerol-3-phosphate dehydrogenase (NAD(P)+): UGYR_09810.
* 1-Acyl-sn-glycerol 3-phosphate => Phosphatidate. Phosphatidate + CoA <=> 1-Acyl-sn-glycerol 3-phosphate + Acyl-CoA (R02241, EC 2.3.1.51). Catalysed by 1-acyl-sn-glycerol-3-phosphate acyltransferase: UGYR_07605.
* sn-Glycerol 3-phosphate <=> Glycerone phosphate. sn-Glycerol 3-phosphate + NADP+ <=> Glycerone phosphate + NADPH + H+ (R00844, EC 1.1.1.94). Catalysed by glycerol-3-phosphate dehydrogenase (NAD(P)+): UGYR_09810.
* sn-Glycerol 3-phosphate <=> Glycerone phosphate. sn-Glycerol 3-phosphate + FAD <=> Glycerone phosphate + FADH2 (R00848, EC 1.1.5.3). Catalysed by glycerol-3-phosphate dehydrogenase: UGYR_09190, glpD (UGYR_10895); glycerol-3-phosphate dehydrogenase subunit B: UGYR_09185; glycerol-3-phosphate dehydrogenase subunit C: glpC (UGYR_09180).
* sn-Glycerol 3-phosphate => 1-Acyl-sn-glycerol 3-phosphate. sn-Glycerol 3-phosphate + Acyl-CoA <=> 1-Acyl-sn-glycerol 3-phosphate + CoA (R00851, EC 2.3.1.15). Catalysed by glycerol-3-phosphate O-acyltransferase: UGYR_08445.
* sn-Glycerol 3-phosphate => 1-Acyl-sn-glycerol 3-phosphate. Acyl phosphate + sn-Glycerol 3-phosphate <=> 1-Acyl-sn-glycerol 3-phosphate + Orthophosphate (R12241, EC 2.3.1.275). Catalysed by acyl phosphate:glycerol-3-phosphate acyltransferase: UGYR_07715.
* sn-Glycero-3-phosphoethanolamine => Ethanolamine + sn-Glycerol 3-phosphate. sn-Glycero-3-phosphoethanolamine + H2O <=> Ethanolamine + sn-Glycerol 3-phosphate (R01470, EC 3.1.4.46). Catalysed by glycerophosphoryl diester phosphodiesterase: ugpQ, glpQ.
* 2-Acyl-sn-glycero-3-phosphoethanolamine => Phosphatidylethanolamine. Acyl-[acyl-carrier protein] + 2-Acyl-sn-glycero-3-phosphoethanolamine <=> Acyl-carrier protein + Phosphatidylethanolamine (R04864, EC 2.3.1.40). Catalysed by acyl-[acyl-carrier-protein]-phospholipid O-acyltransferase / long-chain-fatty-acid--[acyl-carrier-protein] ligase: UGYR_06915.
* CDP-diacylglycerol => Phosphatidate. CDP-diacylglycerol + H2O <=> CMP + Phosphatidate (R01797, EC 3.6.1.26). Catalysed by CDP-diacylglycerol pyrophosphatase: UGYR_10755.
* CDP-diacylglycerol => Phosphatidylglycerophosphate. CDP-diacylglycerol + sn-Glycerol 3-phosphate <=> CMP + Phosphatidylglycerophosphate (R01801, EC 2.7.8.5). Catalysed by CDP-diacylglycerol---glycerol-3-phosphate 3-phosphatidyltransferase: UGYR_03450.
* Phosphatidylglycerophosphate => Phosphatidylglycerol. Phosphatidylglycerophosphate + H2O <=> Phosphatidylglycerol + Orthophosphate (R02029, EC 3.1.3.27). Catalysed by phosphatidylglycerophosphatase A: UGYR_14415; phosphatidylglycerophosphatase B: UGYR_01585; phosphatidylglycerophosphatase C: UGYR_06045.

Other genes on the map
* UGYR_09230: phospholipase
* UGYR_09215: lysophospholipase L2 [K01048; EC 3.1.1.5]

The pathway described above: Glycerophospholipid metabolism - Yersinia ruckeri Big Creek 74 (serotype O2)
KEGG pathway yrb00564
Class: Metabolism > Lipid metabolism

Modules complete in this genome
* Phosphatidylethanolamine (PE) biosynthesis, PA => PS => PE (M00093)
